Pathway: Glyoxylate and dicarboxylate metabolism - Campylobacter jejuni subsp. jejuni 81-176
KEGG pathway cjj00630
Organism: Campylobacter jejuni subsp. jejuni 81-176 (Prokaryotes > Bacteria > Campylobacterota > Campylobacter)
Projected from a reference pathway through KEGG orthologs, so not all of it need apply to this organism.
Class: Metabolism > Carbohydrate metabolism

Glyoxylate cycle (module M00012, partly present)
1) Acetyl-CoA + Oxaloacetate <=> Citrate. Citrate + CoA <=> Acetyl-CoA + H2O + Oxaloacetate (R00351, EC 2.3.3.1). Catalysed by citrate synthase: gltA (CJJ81176_1675).
2) Citrate <=> cis-Aconitate. Citrate <=> cis-Aconitate + H2O (R01325, EC 4.2.1.3). Catalysed by aconitate hydratase 2 / 2-methylisocitrate dehydratase: acnB (CJJ81176_0852).
3) cis-Aconitate <=> Isocitrate. Isocitrate <=> cis-Aconitate + H2O (R01900, EC 4.2.1.3). Catalysed by aconitate hydratase 2 / 2-methylisocitrate dehydratase: acnB.
4) Isocitrate => Glyoxylate. Reaction R00479. No gene is listed for this step.
5) Acetyl-CoA + Glyoxylate => (S)-Malate. Reaction R00472 or R00473 then R10612. No gene is listed for this step.
6) (S)-Malate <=> Oxaloacetate. (S)-Malate + NAD+ <=> Oxaloacetate + NADH + H+ (R00342, EC 1.1.1.37). Catalysed by malate dehydrogenase: mdh (CJJ81176_0557).

Further reactions
* 2-Phosphoglycolate => Glycolate. 2-Phosphoglycolate + H2O <=> Glycolate + Orthophosphate (R01334, EC 3.1.3.18). Catalysed by phosphoglycolate phosphatase: CJJ81176_1247, CJJ81176_1470.
* Glycolate + Oxygen <=> Glyoxylate + Hydrogen peroxide (R00475, EC 1.1.3.15). Catalysed by glycolate dehydrogenase FAD-linked subunit: glcD (CJJ81176_1226); glycolate dehydrogenase iron-sulfur subunit: CJJ81176_1009.
* Hydrogen peroxide => Oxygen. 2 Hydrogen peroxide <=> Oxygen + 2 H2O (R00009, EC 1.11.1.6). Catalysed by catalase: katA (CJJ81176_1387).
* Glycine => L-Serine. 5,10-Methylenetetrahydrofolate + Glycine + H2O <=> Tetrahydrofolate + L-Serine (R00945, EC 2.1.2.1). Catalysed by glycine hydroxymethyltransferase: glyA (CJJ81176_0425).
* Formate <=> CO2. Formate + NAD+ <=> H+ + CO2 + NADH (R00519, EC 1.17.1.9). Catalysed by formate dehydrogenase major subunit: fdhA (CJJ81176_1503), CJJ81176_1504; formate dehydrogenase iron-sulfur subunit: fdhB (CJJ81176_1502); formate dehydrogenase subunit gamma: fdhC (CJJ81176_1501).
* Glycolate => Glyoxylate. Glycolate + Acceptor <=> Glyoxylate + Reduced acceptor (R00476, EC 1.1.99.14). Catalysed by glycolate dehydrogenase FAD-linked subunit: glcD; glycolate dehydrogenase iron-sulfur subunit: CJJ81176_1009.
* L-Glutamate => L-Glutamine. ATP + L-Glutamate + Ammonia <=> ADP + Orthophosphate + L-Glutamine (R00253, EC 6.3.1.2). Catalysed by glutamine synthetase: glnA (CJJ81176_0722).
* Acetate => Acetyl-CoA. ATP + Acetate + CoA <=> AMP + Diphosphate + Acetyl-CoA (R00235, EC 6.2.1.1). Catalysed by acetyl-CoA synthetase: acs (CJJ81176_1522).
* N-Formylderivatives => Formate. 10-Formyltetrahydrofolate + H2O <=> Formate + Tetrahydrofolate (R00944, EC 3.5.1.10). Catalysed by formyltetrahydrofolate deformylase: purU (CJJ81176_0811).
